# De Novo Triacylglycerol Biosynthesis TG(22:1(13Z)/18:1(11Z)/24:1(15Z)) (PW157725)

Organism: Bos taurus
Category: Metabolic
Propagated by homology from PW024401

## Summary
A triglyceride (TG, triacylglycerol, TAG, or triacylglyceride) is an ester derived from glycerol and three fatty acids. Triglycerides are the main constituents of body fat in humans and other animals, as well as vegetable fat. They are also present in the blood to enable the bidirectional transference of adipose fat and blood glucose from the liver, and are a major component of human skin oils. (Wikipedia) De novo biosynthesis of triglycerides is also known as the phosphatidic acid pathway, and it is mainly associated with the liver and adipose tissue. All membrane-localized enzymes are coloured dark green in the image. First, dihydroxyacetone phosphate (or glycerone phosphate) from glycolysis is used by the cytosolic enzyme glycerol-3-phosphate dehydrogenase [NAD(+)] to synthesize sn-glycerol 3-phosphate. Second, the mitochondrial outer membrane enzyme glycerol-3-phosphate acyltransferase esterifies an acyl-group to the sn-1 position of sn-glycerol 3-phosphate to form 1-acyl-sn-glycerol 3-phosphate (lysophosphatidic acid or LPA). The next three steps are localized to the endoplasmic reticulum membrane. The enzyme 1-acyl-sn-glycerol-3-phosphate acyltransferase converts LPA into phosphatidic acid (1,2-diacyl-sn-glycerol 3-phosphate) by esterifying an acyl-group to the sn-2 position of the glycerol backbone. Next, magnesium-dependent phosphatidate phosphatase catalyzes the conversion of phosphatidic acid into diacylglycerol. Last, the enzyme diacylglycerol O-acyltransferase synthesizes triacylglycerol from diacylglycerol and a fatty acyl-CoA.

## Proteins
Glycerol-3-phosphate dehydrogenase [NAD(+)], cytoplasmic (GPD1, Q5EA88)

## Metabolites
cis-Vaccenoyl-CoA; Coenzyme A; DG(22:1(13Z)/18:1(11Z)/0:0); Dihydroxyacetone phosphate; Erucoyl-CoA; Glycerol 3-phosphate; Hydrogen Ion; LysoPA(22:1(13Z)/0:0); NAD; NADH; Nervonoyl-CoA; PA(22:1(13Z)/18:1(11Z)); Phosphate; TG(22:1(13Z)/18:1(11Z)/24:1(15Z)); Water

## Reactions among these elements
1. Dihydroxyacetone phosphate + NADH => Glycerol 3-phosphate + NAD; enzyme: Glycerol-3-phosphate dehydrogenase [NAD(+)], cytoplasmic (GPD1)
2. Erucoyl-CoA + Glycerol 3-phosphate => Coenzyme A + LysoPA(22:1(13Z)/0:0); enzyme: Glycerol-3-phosphate acyltransferase (GNPAT)
3. LysoPA(22:1(13Z)/0:0) + cis-Vaccenoyl-CoA => Coenzyme A + PA(22:1(13Z)/18:1(11Z)); enzyme: 1-Acyl-sn-glycerol-3-phosphate acyltransferase
4. PA(22:1(13Z)/18:1(11Z)) + Water => DG(22:1(13Z)/18:1(11Z)/0:0) + Phosphate; enzyme: Phosphatidate phosphatase
5. DG(22:1(13Z)/18:1(11Z)/0:0) + Nervonoyl-CoA => TG(22:1(13Z)/18:1(11Z)/24:1(15Z)) + Coenzyme A; enzyme: Diacylglycerol O-acyltransferase